Folate metabolism in Salmonella enterica subsp enterica serovar Newport str Levine 1
Subsystem of AGORA2 Salmonella enterica subsp enterica serovar Newport str Levine 1, a genome-scale metabolic model of Salmonella enterica subsp enterica serovar Newport str Levine 1, version 2.01. It holds 29 reactions and 32 genes.

reaction | equation | compartment | EC | gene rule | PMID
ADCS: 4-amino-4-deoxychorismate synthase | chorismate + L-glutamine → 4-amino-4-deoxychorismate + L-glutamate | cytosol | 2.6.1.85 | 930778.3.1731_21.peg or 930778.3.2026_22.peg | -
ADCL: 4-aminobenzoate synthase | 4-amino-4-deoxychorismate → 4-Aminobenzoate + H+ + Pyruvate | cytosol | 4.1.3.38 | 930778.3.2151.peg | -
DHPS: dihydropteroate synthase | 2-Amino-4-hydroxy-6-hydroxymethyl-7,8-dihydropteridine + 4-Aminobenzoate → Dihydropteroate + H2O | cytosol | 2.5.1.15 | (WP_000764711.1 or SEENLE01_RS02785) or WP_000445207.1 | -
DHFS: dihydrofolate synthase | ATP + Dihydropteroate + L-glutamate → ADP + 7,8-Dihydrofolate + H+ + phosphate | cytosol | 6.3.2.12 | 930778.3.2955_11_19.peg | -
DHFOR2: dihydrofolate reductase | 7,8-Dihydrofolate + NADP+ ⇌ Folate + NADPH | cytosol | 1.5.1.3 | SEENLE01_RS20165 or WP_000624385.1 | -
DHFR: Dihydrofolate Reductase | 7,8-Dihydrofolate + H+ + NADPH ⇌ NADP+ + 5,6,7,8-Tetrahydrofolate | cytosol | 1.5.1.3 | 930778.3.2371_12.peg | -
5MTHFGLUNFT: 5-Formyltetrahydrofolate:L-glutamate N-formiminotransferase | 5-formyltetrahydrofolate(2-) + L-glutamate ⇌ H+ + N-Formyl-L-glutamate + 5,6,7,8-Tetrahydrofolate | cytosol | - | WP_001285174.1 or SEENLE01_RS02185 | -
FPGS_tm: TetrahydrofolateL-glutamate gamma-ligase (ADP-forming) | ATP + L-glutamate + 5,6,7,8-Tetrahydrofolate → ADP + H+ + phosphate + Tetrahydrofolyl-[Glu](2) | cytosol | 6.3.2.17 | 930778.3.2955_11_19.peg | -
GLUFORT: Glutamate formiminotransferase (EC 2.1.2.5) @ Glutamate formyltransferase | 5-Formiminotetrahydrofolate + L-glutamate ⇌ N-Formimidoyl-L-glutamate + H+ + 5,6,7,8-Tetrahydrofolate | cytosol | 2.1.2.5 | SEENLE01_RS02185 or WP_001285174.1 | -
GLYCL: Glycine Cleavage System | Glycine + NAD+ + 5,6,7,8-Tetrahydrofolate → CO2 + 5,10-Methylenetetrahydrofolate + NADH + Ammonium | cytosol | 2.1.2.10 | WP_001266937.1 or WP_000972957.1 or (SEENLE01_RS06745 or WP_001028593.1) | -
METFR: methylenetetrahydrofolate reductase NADPH2 | 5-Methyltetrahydrofolate + NADP+ ⇌ 2 H+ + 5,10-Methylenetetrahydrofolate + NADPH | cytosol | 1.5.1.20 | SEENLE01_RS23165 or WP_000007507.1 | -
MTHFD: Methylenetetrahydrofolate Dehydrogenase (NADP) | 5,10-Methylenetetrahydrofolate + NADP+ ⇌ 5,10-Methenyltetrahydrofolate + NADPH | cytosol | 1.5.1.5 | SEENLE01_RS17730 and SEENLE01_RS17730 | -
FOMETR: aminomethyltransferase | 5-formyltetrahydrofolate(2-) + H+ ⇌ H2O + 5,10-Methenyltetrahydrofolate | cytosol | - | SEENLE01_RS06745 or WP_001028593.1 | -
MTHFC: Methenyltetrahydrofolate Cyclohydrolase | H2O + 5,10-Methenyltetrahydrofolate ⇌ 10-Formyltetrahydrofolate + H+ | cytosol | 3.5.4.9 | SEENLE01_RS17730 and SEENLE01_RS17730 | -
FPGS7: Folylpolyglutamate Synthetase (10Fthf) | 10-Formyltetrahydrofolate + ATP + 4 L-glutamate → 10-formyltetrahydrofolate-[Glu](5) + ADP + 3 H2O + H+ + phosphate | cytosol | 6.3.2.17 | SEENLE01_RS07470 and SEENLE01_RS07470 | -
FTHFD: formyltetrahydrofolate deformylase | 10-Formyltetrahydrofolate + H2O → Formate + H+ + 5,6,7,8-Tetrahydrofolate | cytosol | 3.5.1.10 | WP_001191156.1 or SEENLE01_RS10800 | -
THFHL: rxn03005 | N2-Formyl-N1-(5-phospho-D-ribosyl)glycinamide + 2 H+ + 5,6,7,8-Tetrahydrofolate ⇌ N1-(5-Phospho-D-ribosyl)glycinamide + H2O + 5,10-Methenyltetrahydrofolate | cytosol | - | WP_001028593.1 or SEENLE01_RS06745 | -
FOLD3: dihydropteroate synthase | 2-Amino-4-hydroxy-6-hydroxymethyl-7,8-dihydropteridine diphosphate + 4-Aminobenzoate → Dihydropteroate + Diphosphate | cytosol | 2.5.1.15 | 930778.3.449.peg | -
AKP1: alkaline phosphatase (Dihydroneopterin) | 7,8-dihydroneopterin 3-triphosphate(4-) + 3 H2O → Dihydroneopterin + 2 H+ + 3 phosphate | cytosol | 3.1.3.1 | SEENLE01_RS17585 | -
DHNPA: dihydroneopterin aldolase | Dihydroneopterin → 2-Amino-4-hydroxy-6-hydroxymethyl-7,8-dihydropteridine + glycolaldehyde | cytosol | 4.1.2.25 | 930778.3.536_7.peg | -
HPPK: 2-amino-4-hydroxy-6-hydroxymethyldihydropteridine diphosphokinase | 2-Amino-4-hydroxy-6-hydroxymethyl-7,8-dihydropteridine + ATP → 2-Amino-4-hydroxy-6-hydroxymethyl-7,8-dihydropteridine diphosphate + AMP + H+ | cytosol | 2.7.6.3 | 930778.3.2476.peg | -
DAPMDH: Meso-diaminopimelate D-dehydrogenase | meso-2,6-Diaminoheptanedioate + H2O + NADP+ ⇌ H+ + L-2-Amino-6-oxopimelate + NADPH + Ammonium | cytosol | 1.4.1.16 | 930778.3.2950.peg or 930778.3.748.peg | -
DNTPPA: Dihydroneopterin triphosphate pyrophosphatase | 7,8-dihydroneopterin 3-triphosphate(4-) + H2O → Dihydroneopterin monophosphate + H+ + Diphosphate | cytosol | 3.6.1.- | - | -
DNMPPA: Dihydroneopterin monophosphate dephosphorylase | Dihydroneopterin monophosphate + H2O → Dihydroneopterin + phosphate | cytosol | 3.6.1.- | - | -
FTHFCL: 5-Formethyltetrahydrofolate Cyclo-Ligase | 5-formyltetrahydrofolate(2-) + ATP → ADP + 5,10-Methenyltetrahydrofolate + phosphate | cytosol | 6.3.3.2 | (SEENLE01_RS04020 or WP_001532573.1) or WP_001263763.1 | -
r0120: GTP 7, 8-8, 9-Dihydrolase | GTP + H2O → Formamidopyrimidine nucleoside triphosphate | cytosol | 3.5.4.16 | SEENLE01_RS08335 | -
r0775: Formamidopyrimidine Nucleoside Triphosphate 7, 8-8, 9-Dihydrolase | Formamidopyrimidine nucleoside triphosphate + H2O → 2,5-Diaminopyrimidine nucleoside triphosphate + Formate + H+ | cytosol | 3.5.4.16 | SEENLE01_RS08335 | -
r0777: GTP 7, 8-8, 9-Dihydrolase | 2,5-Diaminopyrimidine nucleoside triphosphate → 2,5-Diamino-6-(5-triphosphoryl-3,4-trihydroxy-2-oxopentyl)- amino-4-oxopyrimidine | cytosol | 3.5.4.16 | SEENLE01_RS08335 | -
r0708: 2-Amino-4-Hydroxy-6- (Erythro-1, 2, 3-Trihydroxypropyl) Dihydropteridine Triphosphate 7, 8-8, 9-Dihydrolase | 7,8-dihydroneopterin 3-triphosphate(4-) + H2O → 2,5-Diamino-6-(5-triphosphoryl-3,4-trihydroxy-2-oxopentyl)- amino-4-oxopyrimidine | cytosol | 3.5.4.16 | SEENLE01_RS08335 | -

Genes: WP_001285174.1, SEENLE01_RS02185, 930778.3.2151.peg, 930778.3.1731_21.peg, 930778.3.2026_22.peg, SEENLE01_RS17585, 930778.3.2950.peg, 930778.3.748.peg, SEENLE01_RS20165, WP_000624385.1, 930778.3.2371_12.peg, 930778.3.2955_11_19.peg, 930778.3.536_7.peg, WP_000764711.1, SEENLE01_RS02785, WP_000445207.1, 930778.3.449.peg, SEENLE01_RS06745, WP_001028593.1, SEENLE01_RS07470, SEENLE01_RS04020, WP_001532573.1, WP_001263763.1, WP_001191156.1, SEENLE01_RS10800, WP_001266937.1, WP_000972957.1, 930778.3.2476.peg, SEENLE01_RS23165, WP_000007507.1, SEENLE01_RS17730, SEENLE01_RS08335